A KEGG organism pathway
Organism: Plautia stali symbiont (Prokaryotes > Bacteria > Enterobacteria > unclassified Enterobacteriaceae)
Derived from the reference map by orthology, which does not show that the pathway is active here.
Only part of this genome's gene assignments is listed here. (part 1 of 2)

Reaction sequence 1
1) beta-D-Glucose 6-phosphate <=> D-Glucono-1,5-lactone 6-phosphate. beta-D-Glucose 6-phosphate + NADP+ <=> D-Glucono-1,5-lactone 6-phosphate + NADPH + H+ (R02736, EC 1.1.1.363, 1.1.1.49). Catalysed by glucose-6-phosphate 1-dehydrogenase: E05_14750. Alternatively: beta-D-Glucose 6-phosphate + NAD+ <=> D-Glucono-1,5-lactone 6-phosphate + NADH + H+ (R10907, EC 1.1.1.363). Catalysed by glucose-6-phosphate 1-dehydrogenase: E05_14750.
2) D-Glucono-1,5-lactone 6-phosphate <=> 6-Phospho-D-gluconate. D-Glucono-1,5-lactone 6-phosphate + H2O <=> 6-Phospho-D-gluconate (R02035, EC 3.1.1.31). Catalysed by 6-phosphogluconolactonase: E05_08600.
3) 6-Phospho-D-gluconate <=> D-Ribulose 5-phosphate. 6-Phospho-D-gluconate + NADP+ <=> D-Ribulose 5-phosphate + CO2 + NADPH + H+ (R01528, EC 1.1.1.44). Catalysed by 6-phosphogluconate dehydrogenase: gnd (E05_49620). Alternatively: 6-Phospho-D-gluconate + NAD+ <=> D-Ribulose 5-phosphate + CO2 + NADH + H+ (R10221, EC 1.1.1.343). Catalysed by 6-phosphogluconate dehydrogenase: gnd.
4) D-Ribulose 5-phosphate <=> D-Xylulose 5-phosphate (R01529, EC 5.1.3.1). Catalysed by ribulose-phosphate 3-epimerase: rpe (E05_41270).
5) From the product of step 3: D-Ribulose 5-phosphate <=> D-Ribose 5-phosphate. D-Ribose 5-phosphate <=> D-Ribulose 5-phosphate (R01056, EC 5.3.1.6). Catalysed by ribose 5-phosphate isomerase A: E05_38950.
6) D-Ribose 5-phosphate + D-Xylulose 5-phosphate <=> Sedoheptulose 7-phosphate + D-Glyceraldehyde 3-phosphate. Sedoheptulose 7-phosphate + D-Glyceraldehyde 3-phosphate <=> D-Ribose 5-phosphate + D-Xylulose 5-phosphate (R01641, EC 2.2.1.1). Catalysed by transketolase: tktB (E05_25710), E05_39100.
7) Sedoheptulose 7-phosphate + D-Glyceraldehyde 3-phosphate <=> D-Erythrose 4-phosphate + D-Fructose 6-phosphate (R08575, EC 2.2.1.2). Catalysed by transaldolase: E05_39630.
8) D-Erythrose 4-phosphate + D-Xylulose 5-phosphate <=> D-Fructose 6-phosphate + D-Glyceraldehyde 3-phosphate. D-Fructose 6-phosphate + D-Glyceraldehyde 3-phosphate <=> D-Erythrose 4-phosphate + D-Xylulose 5-phosphate (R01067, EC 2.2.1.1). Catalysed by transketolase: tktB, E05_39100.
9) D-Fructose 6-phosphate <=> alpha-D-Glucose 6-phosphate. alpha-D-Glucose 6-phosphate <=> D-Fructose 6-phosphate (R13199, EC 5.3.1.9). Catalysed by glucose-6-phosphate isomerase: E05_21440.
10) alpha-D-Glucose 6-phosphate <=> beta-D-Glucose 6-phosphate (R02739, EC 5.1.3.15, 5.3.1.9). Catalysed by glucose-6-phosphate 1-epimerase: E05_15690; glucose-6-phosphate isomerase: E05_21440.

Reaction sequence 2
1) D-Galacturonate <=> D-Tagaturonate (R01983, EC 5.3.1.12). Catalysed by glucuronate isomerase: E05_14130.
2) D-Tagaturonate <=> D-Altronate. D-Altronate + NAD+ <=> D-Tagaturonate + NADH + H+ (R02555, EC 1.1.1.58). Catalysed by tagaturonate reductase: E05_17660.
3) D-Altronate <=> 2-Dehydro-3-deoxy-D-gluconate. D-Altronate <=> 2-Dehydro-3-deoxy-D-gluconate + H2O (R01540, EC 4.2.1.7). Catalysed by altronate hydrolase: E05_17640.
4) 2-Dehydro-3-deoxy-D-gluconate <=> 2-Dehydro-3-deoxy-6-phospho-D-gluconate. ATP + 2-Dehydro-3-deoxy-D-gluconate <=> ADP + 2-Dehydro-3-deoxy-6-phospho-D-gluconate (R01541, EC 2.7.1.45). Catalysed by 2-dehydro-3-deoxygluconokinase: E05_20890.
5) 2-Dehydro-3-deoxy-6-phospho-D-gluconate <=> Pyruvate + D-Glyceraldehyde 3-phosphate. 2-Dehydro-3-deoxy-6-phospho-D-gluconate <=> D-Glyceraldehyde 3-phosphate + Pyruvate (R05605, EC 4.1.2.14). Catalysed by 2-dehydro-3-deoxyphosphogluconate aldolase / (4S)-4-hydroxy-2-oxoglutarate aldolase: E05_14790.

Reaction sequence 3
1) Sulfate <=> Adenylyl sulfate. ATP + Sulfate <=> Diphosphate + Adenylyl sulfate (R00529, EC 2.7.7.4). Catalysed by sulfate adenylyltransferase subunit 1: E05_45060; sulfate adenylyltransferase subunit 2: E05_45050.
2) Adenylyl sulfate <=> 3'-Phosphoadenylyl sulfate. ATP + Adenylyl sulfate <=> ADP + 3'-Phosphoadenylyl sulfate (R00509, EC 2.7.1.25). Catalysed by adenylylsulfate kinase: E05_45070.
3) 3'-Phosphoadenylyl sulfate <=> Sulfite. Thioredoxin + 3'-Phosphoadenylyl sulfate <=> Thioredoxin disulfide + Sulfite + Adenosine 3',5'-bisphosphate (R02021, EC 1.8.4.8). Catalysed by phosphoadenosine phosphosulfate reductase: E05_45010.
4) Sulfite <=> Hydrogen sulfide. Hydrogen sulfide + 3 NADP+ + 3 H2O <=> Sulfite + 3 NADPH + 3 H+ (R00858, EC 1.8.1.2). Catalysed by sulfite reductase (NADPH) hemoprotein beta-component: E05_45000.

Reaction sequence 4
1) Acetyl-CoA <=> Acetyl phosphate. Acetyl-CoA + Orthophosphate <=> CoA + Acetyl phosphate (R00230, EC 2.3.1.8). Catalysed by phosphate acetyltransferase: E05_23210.
2) Acetyl phosphate <=> Acetate. ATP + Acetate <=> ADP + Acetyl phosphate (R00315, EC 2.7.2.1). Catalysed by acetate kinase: E05_23220.

Reaction sequence 5
1) Phosphoenolpyruvate + CO2 <=> Oxaloacetate. Orthophosphate + Oxaloacetate <=> H2O + Phosphoenolpyruvate + CO2 (R00345, EC 4.1.1.31). Catalysed by phosphoenolpyruvate carboxylase: E05_31230.
2) Oxaloacetate <=> (S)-Malate. (S)-Malate + NAD+ <=> Oxaloacetate + NADH + H+ (R00342, EC 1.1.1.37). Catalysed by malate dehydrogenase: E05_29610.

Reaction sequence 6 (genes listed for only part of it)
1) CO2 + D-Ribulose 1,5-bisphosphate <=> 3-Phospho-D-glycerate. Reaction R00024.
2) 3-Phospho-D-glycerate <=> 3-Phospho-D-glyceroyl phosphate. ATP + 3-Phospho-D-glycerate <=> ADP + 3-Phospho-D-glyceroyl phosphate (R01512, EC 2.7.2.3). Catalysed by phosphoglycerate kinase: pgk (E05_39080).
3) 3-Phospho-D-glyceroyl phosphate <=> D-Glyceraldehyde 3-phosphate. D-Glyceraldehyde 3-phosphate + Orthophosphate + NAD+ <=> 3-Phospho-D-glyceroyl phosphate + NADH + H+ (R01061, EC 1.2.1.12). Catalysed by glyceraldehyde 3-phosphate dehydrogenase (phosphorylating): gapA (E05_15700), E05_34170.
4) D-Glyceraldehyde 3-phosphate <=> Glycerone phosphate (R01015, EC 5.3.1.1). Catalysed by triosephosphate isomerase (TIM): tpiA (E05_31810).
5) D-Glyceraldehyde 3-phosphate + Glycerone phosphate <=> D-Fructose 1,6-bisphosphate. D-Fructose 1,6-bisphosphate <=> Glycerone phosphate + D-Glyceraldehyde 3-phosphate (R01068, EC 4.1.2.13). Catalysed by fructose-bisphosphate aldolase, class II: fbaA (E05_39070), E05_43690; fructose-bisphosphate aldolase, class I: E05_03270.
6) D-Fructose 1,6-bisphosphate <=> D-Fructose 6-phosphate. D-Fructose 1,6-bisphosphate + H2O <=> D-Fructose 6-phosphate + Orthophosphate (R00762, EC 3.1.3.11). Catalysed by fructose-1,6-bisphosphatase II: E05_31860; fructose-1,6-bisphosphatase I: E05_18530.
7) D-Fructose 6-phosphate + D-Glyceraldehyde 3-phosphate <=> D-Erythrose 4-phosphate + D-Xylulose 5-phosphate. Reaction R01067 (tktB, E05_39100), as in step 8 of reaction sequence 1.
8) D-Erythrose 4-phosphate + Glycerone phosphate <=> Sedoheptulose 1,7-bisphosphate. Sedoheptulose 1,7-bisphosphate <=> Glycerone phosphate + D-Erythrose 4-phosphate (R01829, EC 4.1.2.13). Catalysed by fructose-bisphosphate aldolase, class II: fbaA, E05_43690; fructose-bisphosphate aldolase, class I: E05_03270.
9) From the product of step 7: D-Erythrose 4-phosphate + D-Fructose 6-phosphate <=> Sedoheptulose 7-phosphate + D-Glyceraldehyde 3-phosphate. Reaction R08575 (E05_39630), as in step 7 of reaction sequence 1.
10) From the product of step 8: Sedoheptulose 1,7-bisphosphate <=> Sedoheptulose 7-phosphate. Reaction R01845.
11) Sedoheptulose 7-phosphate + D-Glyceraldehyde 3-phosphate <=> D-Ribose 5-phosphate + D-Xylulose 5-phosphate. Reaction R01641 (tktB, E05_39100), as in step 6 of reaction sequence 1.
12) D-Ribose 5-phosphate <=> D-Ribulose 5-phosphate. Reaction R01056 (E05_38950), as in step 5 of reaction sequence 1.
13) From the product of step 11: D-Xylulose 5-phosphate <=> D-Ribulose 5-phosphate. Reaction R01529 (rpe), as in step 4 of reaction sequence 1.
14) D-Ribulose 5-phosphate <=> D-Ribulose 1,5-bisphosphate. Reaction R01523.

Reaction sequence 7 (genes listed for only part of it)
1) Acetyl-CoA <=> Pyruvate. Reaction R01196 or R10866.
2) Pyruvate <=> Phosphoenolpyruvate. ATP + Pyruvate + H2O <=> AMP + Phosphoenolpyruvate + Orthophosphate (R00199, EC 2.7.9.2). Catalysed by pyruvate, water dikinase: E05_12450.
3) Phosphoenolpyruvate <=> Oxaloacetate. Reaction R00345 (E05_31230), as in step 1 of reaction sequence 5.
4) Oxaloacetate <=> (S)-Malate. Reaction R00342 (E05_29610), as in step 2 of reaction sequence 5.
5) (S)-Malate <=> Fumarate. (S)-Malate <=> Fumarate + H2O (R01082, EC 4.2.1.2). Catalysed by fumarate hydratase, class I: E05_11660; fumarate hydratase, class II: fumC (E05_13290).
6) Fumarate <=> Succinate. Quinone + Succinate <=> Hydroquinone + Fumarate (R02164, EC 1.3.5.1). Catalysed by succinate dehydrogenase flavoprotein subunit: sdhA (E05_08170); succinate dehydrogenase iron-sulfur subunit: E05_08180; succinate dehydrogenase cytochrome b subunit: sdhC (E05_08150); succinate dehydrogenase membrane anchor subunit: E05_08160.
7) Succinate <=> Succinyl-CoA. ATP + Succinate + CoA <=> ADP + Orthophosphate + Succinyl-CoA (R00405, EC 6.2.1.5). Catalysed by succinyl-CoA synthetase alpha subunit: sucD (E05_08220); succinyl-CoA synthetase beta subunit: sucC (E05_08210).
8) Succinyl-CoA <=> 2-Oxoglutarate. Reaction R01197.
9) 2-Oxoglutarate <=> Isocitrate. Isocitrate + NADP+ <=> 2-Oxoglutarate + CO2 + NADPH + H+ (R00267, EC 1.1.1.42). Catalysed by isocitrate dehydrogenase: E05_36350.
10) Isocitrate <=> cis-Aconitate. Isocitrate <=> cis-Aconitate + H2O (R01900, EC 4.2.1.3). Catalysed by aconitate hydratase: E05_16320; aconitate hydratase 2 / 2-methylisocitrate dehydratase: E05_02370.
11) cis-Aconitate <=> Citrate. Citrate <=> cis-Aconitate + H2O (R01325, EC 4.2.1.3). Catalysed by aconitate hydratase: E05_16320; aconitate hydratase 2 / 2-methylisocitrate dehydratase: E05_02370.
12) Citrate <=> (3S)-Citryl-CoA. Reaction R01322.
13) (3S)-Citryl-CoA <=> Oxaloacetate + Acetyl-CoA. Reaction R00354.

Reaction sequence 8 (genes listed for only part of it)
1) Oxaloacetate + Propanoyl-CoA <=> 2-Methylcitrate. Reaction R00931.
2) 2-Methylcitrate <=> 2-Methyl-trans-aconitate. Reaction R11263.
3) 2-Methyl-trans-aconitate <=> (Z)-But-2-ene-1,2,3-tricarboxylate. Reaction R11264.
4) (Z)-But-2-ene-1,2,3-tricarboxylate <=> (2S,3R)-3-Hydroxybutane-1,2,3-tricarboxylate. (2S,3R)-3-Hydroxybutane-1,2,3-tricarboxylate <=> (Z)-But-2-ene-1,2,3-tricarboxylate + H2O (R04425, EC 4.2.1.99). Catalysed by aconitate hydratase 2 / 2-methylisocitrate dehydratase: E05_02370; aconitate hydratase A / 2-methylisocitrate dehydratase: E05_16320.
5) (2S,3R)-3-Hydroxybutane-1,2,3-tricarboxylate <=> Succinate. Reaction R00409.
6) Succinate <=> Fumarate. Reaction R02164 (sdhA, E05_08180, sdhC, E05_08160), as in step 6 of reaction sequence 7.
7) Fumarate <=> (S)-Malate. Reaction R01082 (E05_11660, fumC), as in step 5 of reaction sequence 7.
8) (S)-Malate <=> Oxaloacetate. Reaction R00342 (E05_29610), as in step 2 of reaction sequence 5. Alternatively: (S)-Malate + Quinone <=> Oxaloacetate + Hydroquinone (R00361, EC 1.1.5.4). Catalysed by malate dehydrogenase (quinone): E05_05520.

Reaction sequence 9 (genes listed for only part of it)
1) D-Ribulose 5-phosphate + Formaldehyde <=> D-arabino-Hex-3-ulose 6-phosphate. Reaction R05338.
2) D-arabino-Hex-3-ulose 6-phosphate <=> D-Fructose 6-phosphate (R05339, EC 5.3.1.27). Catalysed by 6-phospho-3-hexuloisomerase: E05_34000.
3) D-Fructose 6-phosphate <=> D-Fructose 1,6-bisphosphate. ATP + D-Fructose 6-phosphate <=> ADP + D-Fructose 1,6-bisphosphate (R00756, EC 2.7.1.11). Catalysed by 6-phosphofructokinase 1: E05_31770.
4) D-Fructose 1,6-bisphosphate <=> D-Glyceraldehyde 3-phosphate. Reaction R01068 (fbaA, E05_43690, E05_03270), as in step 5 of reaction sequence 6.

Further reactions
Acetyl-CoA <=> Malonyl-CoA. ATP + Acetyl-CoA + HCO3- <=> ADP + Orthophosphate + Malonyl-CoA (R00742, EC 6.4.1.2). Catalysed by acetyl-CoA carboxylase, biotin carboxylase subunit: accC (E05_29360); acetyl-CoA carboxylase carboxyl transferase subunit alpha: E05_03150; acetyl-CoA carboxylase carboxyl transferase subunit beta: E05_22950; acetyl-CoA carboxylase biotin carboxyl carrier protein: E05_29370.
Propenoyl-CoA <=> Propanoyl-CoA. Propanoyl-CoA + NADP+ <=> Propenoyl-CoA + NADPH + H+ (R00919, EC 1.3.1.-). Catalysed by acrylyl-CoA reductase (NADPH): E05_39500.
Acetoacetyl-CoA <=> Acetyl-CoA. 2 Acetyl-CoA <=> CoA + Acetoacetyl-CoA (R00238, EC 2.3.1.16). Catalysed by acetyl-CoA acyltransferase: E05_20160.
Oxaloacetate + Acetyl-CoA <=> Citrate. Citrate + CoA <=> Acetyl-CoA + H2O + Oxaloacetate (R00351, EC 2.3.3.1). Catalysed by citrate synthase: E05_08140.
Isocitrate <=> Oxalosuccinate. Isocitrate + NADP+ <=> Oxalosuccinate + NADPH + H+ (R01899, EC 1.1.1.42). Catalysed by isocitrate dehydrogenase: E05_36350.
Oxalosuccinate <=> 2-Oxoglutarate. Oxalosuccinate <=> 2-Oxoglutarate + CO2 (R00268, EC 1.1.1.42). Catalysed by isocitrate dehydrogenase: E05_36350.
2-Oxoglutarate <=> L-Glutamate. L-Glutamate + NADP+ + H2O <=> 2-Oxoglutarate + Ammonia + NADPH + H+ (R00248, EC 1.4.1.13). Catalysed by glutamate synthase (NADPH) large chain: E05_19720.
5-Oxopentanoate <=> Glutarate. 5-Oxopentanoate + NAD+ + H2O <=> Glutarate + NADH + H+ (R02401, EC 1.2.1.20). Catalysed by succinate-semialdehyde dehydrogenase / glutarate-semialdehyde dehydrogenase: E05_11330, gabd3 (E05_29550), gabD (E05_42590).
2-Oxoadipate <=> (R)-2-Hydroxyglutarate. 2-Oxoadipate + Oxygen <=> (R)-2-Hydroxyglutarate + CO2 (R13011, EC 1.13.11.93). Catalysed by 2-oxoadipate dioxygenase/decarboxylase: E05_16790.
(R)-2-Hydroxyglutarate <=> 2-Oxoglutarate (R13036, EC 1.1.-.-). Catalysed by (R)-2-hydroxyglutarate dehydrogenase: E05_12480.
Glycine <=> L-Serine. 5,10-Methylenetetrahydrofolate + Glycine + H2O <=> Tetrahydrofolate + L-Serine (R00945, EC 2.1.2.1). Catalysed by glycine hydroxymethyltransferase: E05_26990.
Hydroxypyruvate <=> D-Glycerate. D-Glycerate + NAD+ <=> Hydroxypyruvate + NADH + H+ (R01388, EC 1.1.1.81). Catalysed by glyoxylate/hydroxypyruvate reductase: E05_05390, E05_36090.
2-Phospho-D-glycerate <=> Phosphoenolpyruvate. 2-Phospho-D-glycerate <=> Phosphoenolpyruvate + H2O (R00658, EC 4.2.1.11). Catalysed by enolase 1/2/3: eno1 (E05_20040), E05_46130.
3-Oxoadipyl-CoA <=> Succinyl-CoA. Succinyl-CoA + Acetyl-CoA <=> CoA + 3-Oxoadipyl-CoA (R00829, EC 2.3.1.16). Catalysed by acetyl-CoA acyltransferase: E05_20160.
Acetate <=> Acetyl-CoA. ATP + Acetate + CoA <=> AMP + Diphosphate + Acetyl-CoA (R00235, EC 6.2.1.1). Catalysed by acetyl-CoA synthetase: E05_43920.
10-Formyltetrahydrofolate <=> 5,10-Methenyltetrahydrofolate. 5,10-Methenyltetrahydrofolate + H2O <=> 10-Formyltetrahydrofolate + H+ (R01655, EC 3.5.4.9). Catalysed by methylenetetrahydrofolate dehydrogenase (NADP+) / methenyltetrahydrofolate cyclohydrolase: E05_47950.
5,10-Methenyltetrahydrofolate <=> 5,10-Methylenetetrahydrofolate. 5,10-Methylenetetrahydrofolate + NADP+ <=> 5,10-Methenyltetrahydrofolate + NADPH (R01220, EC 1.5.1.5). Catalysed by methylenetetrahydrofolate dehydrogenase (NADP+) / methenyltetrahydrofolate cyclohydrolase: E05_47950.
5,10-Methylenetetrahydrofolate <=> 5-Methyltetrahydrofolate. 5-Methyltetrahydrofolate + NAD+ <=> 5,10-Methylenetetrahydrofolate + NADH + H+ (R07168, EC 1.5.1.54). Catalysed by methylenetetrahydrofolate reductase (NADH): E05_31220.
L-Lysine <=> Cadaverine. L-Lysine <=> Cadaverine + CO2 (R00462, EC 4.1.1.18). Catalysed by lysine decarboxylase: E05_03420.
(2R)-3-Sulfolactate <=> 3-Sulfopyruvate. (2R)-3-Sulfolactate + NAD+ <=> 3-Sulfopyruvate + NADH + H+ (R07136, EC 1.1.1.37). Catalysed by malate dehydrogenase: E05_29610.
D-Galactonate <=> 2-Dehydro-3-deoxy-D-galactonate. D-Galactonate <=> 2-Dehydro-3-deoxy-D-galactonate + H2O (R03033, EC 4.2.1.6). Catalysed by galactonate dehydratase: dgoD (E05_28610).
L-Aspartate <=> 4-Phospho-L-aspartate. ATP + L-Aspartate <=> ADP + 4-Phospho-L-aspartate (R00480, EC 2.7.2.4). Catalysed by aspartate kinase: E05_21450; bifunctional aspartokinase / homoserine dehydrogenase 1: E05_39680.
4-Phospho-L-aspartate <=> L-Aspartate 4-semialdehyde. L-Aspartate 4-semialdehyde + Orthophosphate + NADP+ <=> 4-Phospho-L-aspartate + NADPH + H+ (R02291, EC 1.2.1.11). Catalysed by aspartate-semialdehyde dehydrogenase: E05_21480.
Ascorbate <=> L-Ascorbate 6-phosphate. Protein N(pi)-phospho-L-histidine + Ascorbate <=> Protein histidine + L-Ascorbate 6-phosphate (R07671, EC 2.7.1.194). Catalysed by ascorbate PTS system EIIA or EIIAB component: E05_30620; ascorbate PTS system EIIB component: E05_30610.
3-Oxopropanoate <=> Acetyl-CoA. 3-Oxopropanoate + CoA + NAD+ <=> Acetyl-CoA + CO2 + NADH + H+ (R00705, EC 1.2.1.18, 1.2.1.27). Catalysed by malonate-semialdehyde dehydrogenase (acetylating) / methylmalonate-semialdehyde dehydrogenase: mmsA (E05_22320).
3-Oxopropanoate <=> Acetyl-CoA. 3-Oxopropanoate + CoA + NADP+ <=> Acetyl-CoA + CO2 + NADPH + H+ (R00706, EC 1.2.1.18). Catalysed by malonate-semialdehyde dehydrogenase (acetylating) / methylmalonate-semialdehyde dehydrogenase: mmsA.
Oxaloacetate <=> Phosphoenolpyruvate. ATP + Oxaloacetate <=> ADP + Phosphoenolpyruvate + CO2 (R00341, EC 4.1.1.49). Catalysed by phosphoenolpyruvate carboxykinase (ATP): E05_41450.
(S)-Malate <=> Pyruvate + CO2. (S)-Malate + NADP+ <=> Pyruvate + CO2 + NADPH + H+ (R00216, EC 1.1.1.40). Catalysed by malate dehydrogenase (oxaloacetate-decarboxylating)(NADP+): E05_25690.
Nitrite <=> Ammonia. Ammonia + 3 NAD+ + 2 H2O <=> Nitrite + 3 NADH + 3 H+ (R00787, EC 1.7.1.15). Catalysed by nitrite reductase (NADH) large subunit: nirb3 (E05_41160); nitrite reductase (NADH) small subunit: E05_41190.
Acetaldehyde <=> Acetate. Acetaldehyde + NADP+ + H2O <=> Acetate + NADPH + H+ (R00711, EC 1.2.1.-). Catalysed by aldehyde dehydrogenase: E05_35990, aldA (E05_48920).
Glycolate <=> Glyoxylate. Glycolate + NADP+ <=> Glyoxylate + NADPH + H+ (R00465, EC 1.1.1.79). Catalysed by glyoxylate/hydroxypyruvate reductase: E05_05390, E05_36090.
Pyruvate <=> Phosphoenolpyruvate. ATP + Pyruvate <=> ADP + Phosphoenolpyruvate (R00200, EC 2.7.1.40). Catalysed by pyruvate kinase: E05_12590.
Pyruvate <=> Acetyl-CoA. Pyruvate + CoA + NAD+ <=> Acetyl-CoA + CO2 + NADH + H+ (R00209, EC 1.2.1.104). Catalysed by pyruvate dehydrogenase E1 component: E05_02340; dihydrolipoyl dehydrogenase: E05_02360; pyruvate dehydrogenase E2 component (dihydrolipoyllysine-residue acetyltransferase): aceF (E05_02350).
Pyruvate <=> Acetyl-CoA. Acetyl-CoA + Formate <=> CoA + Pyruvate (R00212, EC 2.3.1.54). Catalysed by formate C-acetyltransferase: E05_10500.
Succinate semialdehyde <=> Succinate. Succinate semialdehyde + NAD+ + H2O <=> Succinate + NADH + H+ (R00713, EC 1.2.1.16). Catalysed by succinate-semialdehyde dehydrogenase / glutarate-semialdehyde dehydrogenase: E05_11330, gabd3, gabD.
Succinate semialdehyde <=> Succinate. Succinate semialdehyde + NADP+ + H2O <=> Succinate + NADPH + H+ (R00714, EC 1.2.1.16, 1.2.1.79). Catalysed by succinate-semialdehyde dehydrogenase / glutarate-semialdehyde dehydrogenase: E05_11330, gabd3, gabD.
L-Glutamate <=> L-Glutamine. 2 L-Glutamate + NADP+ <=> L-Glutamine + 2-Oxoglutarate + NADPH + H+ (R00114, EC 1.4.1.13). Catalysed by glutamate synthase (NADPH) large chain: E05_19720.
2-Oxoglutarate <=> Succinyl-CoA. 2-Oxoglutarate + CoA + NAD+ <=> Succinyl-CoA + CO2 + NADH + H+ (R08549, EC 1.2.1.105). Catalysed by 2-oxoglutarate dehydrogenase E1 component: E05_08190; dihydrolipoyl dehydrogenase: E05_02360; 2-oxoglutarate dehydrogenase E2 component (dihydrolipoamide succinyltransferase): E05_08200.
4-Aminobutanoate <=> Succinate semialdehyde. 4-Aminobutanoate + 2-Oxoglutarate <=> Succinate semialdehyde + L-Glutamate (R01648, EC 2.6.1.19). Catalysed by 4-aminobutyrate aminotransferase: E05_23200.
L-Glutamate <=> L-Glutamyl-tRNA(Glu). tRNA(Glu) + L-Glutamate + ATP <=> L-Glutamyl-tRNA(Glu) + Diphosphate + AMP (R05578, EC 6.1.1.17). Catalysed by glutamyl-tRNA synthetase: E05_18700.
L-Glutamyl-tRNA(Glu) <=> (S)-4-Amino-5-oxopentanoate. L-Glutamyl-tRNA(Glu) + NADPH + H+ <=> (S)-4-Amino-5-oxopentanoate + tRNA(Glu) + NADP+ (R04109, EC 1.2.1.70). Catalysed by glutamyl-tRNA reductase: E05_14230.
(S)-4-Amino-5-oxopentanoate <=> 5-Aminolevulinate. 5-Aminolevulinate <=> (S)-4-Amino-5-oxopentanoate (R02272, EC 5.4.3.8). Catalysed by glutamate-1-semialdehyde 2,1-aminomutase: E05_02850.
5-Aminolevulinate <=> Porphobilinogen. 2 5-Aminolevulinate <=> Porphobilinogen + 2 H2O (R00036, EC 4.2.1.24). Catalysed by porphobilinogen synthase: E05_45930.
Porphobilinogen <=> Hydroxymethylbilane. 4 Porphobilinogen + H2O <=> Hydroxymethylbilane + 4 Ammonia (R00084, EC 2.5.1.61). Catalysed by hydroxymethylbilane synthase: E05_20610.

The pathway described above: Microbial metabolism in diverse environments - Plautia stali symbiont
KEGG pathway psts01120
Class: Pathway map
